A KEGG organism pathway
Organism: Corynebacterium halotolerans (Prokaryotes > Bacteria > Actinomycetota > Corynebacterium)
Projected from a reference pathway through KEGG orthologs, so not all of it need apply to this organism.

[Reaction sequence 1]
1) Pyruvate => (S)-2-Acetolactate. (S)-2-Acetolactate + CO2 <=> 2 Pyruvate (R00226, EC 2.2.1.6). Catalysed by acetolactate synthase I/II/III large subunit: A605_06465; acetolactate synthase I/III small subunit: ilvH (A605_06470).
2) (S)-2-Acetolactate <=> 3-Hydroxy-3-methyl-2-oxobutanoic acid (R05071, EC 1.1.1.86). Catalysed by ketol-acid reductoisomerase: A605_06475.
3) 3-Hydroxy-3-methyl-2-oxobutanoic acid => (R)-2,3-Dihydroxy-3-methylbutanoate. (R)-2,3-Dihydroxy-3-methylbutanoate + NADP+ <=> 3-Hydroxy-3-methyl-2-oxobutanoic acid + NADPH + H+ (R04440, EC 1.1.1.86). Catalysed by ketol-acid reductoisomerase: A605_06475.
* Alternative to steps 2-3: (S)-2-Acetolactate => (R)-2,3-Dihydroxy-3-methylbutanoate. (R)-2,3-Dihydroxy-3-methylbutanoate + NADP+ <=> (S)-2-Acetolactate + NADPH + H+ (R04439, EC 1.1.1.86). Catalysed by ketol-acid reductoisomerase: A605_06475.
4) (R)-2,3-Dihydroxy-3-methylbutanoate => 3-Methyl-2-oxobutanoic acid. (R)-2,3-Dihydroxy-3-methylbutanoate <=> 3-Methyl-2-oxobutanoic acid + H2O (R04441, EC 4.2.1.9). Catalysed by dihydroxy-acid dehydratase: A605_06450, A605_11735.
5) 3-Methyl-2-oxobutanoic acid <=> L-Valine. L-Valine + 2-Oxoglutarate <=> 3-Methyl-2-oxobutanoic acid + L-Glutamate (R01214, EC 2.6.1.42). Catalysed by branched-chain amino acid aminotransferase: A605_09655.
6) New starting compound: 2-Oxobutanoate => (S)-2-Aceto-2-hydroxybutanoate. Pyruvate + 2-Oxobutanoate <=> (S)-2-Aceto-2-hydroxybutanoate + CO2 (R08648, EC 2.2.1.6). Catalysed by acetolactate synthase I/II/III large subunit: A605_06465; acetolactate synthase I/III small subunit: ilvH.
7) (S)-2-Aceto-2-hydroxybutanoate <=> (R)-3-Hydroxy-3-methyl-2-oxopentanoate (R05069, EC 1.1.1.86). Catalysed by ketol-acid reductoisomerase: A605_06475.
8) (R)-3-Hydroxy-3-methyl-2-oxopentanoate => (R)-2,3-Dihydroxy-3-methylpentanoate. (R)-2,3-Dihydroxy-3-methylpentanoate + NADP+ <=> (R)-3-Hydroxy-3-methyl-2-oxopentanoate + NADPH + H+ (R05068, EC 1.1.1.86). Catalysed by ketol-acid reductoisomerase: A605_06475.
9) (R)-2,3-Dihydroxy-3-methylpentanoate => (S)-3-Methyl-2-oxopentanoic acid. (R)-2,3-Dihydroxy-3-methylpentanoate <=> (S)-3-Methyl-2-oxopentanoic acid + H2O (R05070, EC 4.2.1.9). Catalysed by dihydroxy-acid dehydratase: A605_06450, A605_11735.
10) (S)-3-Methyl-2-oxopentanoic acid <=> L-Isoleucine. L-Isoleucine + 2-Oxoglutarate <=> (S)-3-Methyl-2-oxopentanoic acid + L-Glutamate (R02199, EC 2.6.1.42). Catalysed by branched-chain amino acid aminotransferase: A605_09655.

[Reaction sequence 2]
1) Oxaloacetate + Acetyl-CoA => Citrate. Citrate + CoA <=> Acetyl-CoA + H2O + Oxaloacetate (R00351, EC 2.3.3.1, 2.3.3.5). Catalysed by citrate synthase: gltA (A605_04110); 2-methylcitrate synthase: A605_03265.
2) Citrate => Isocitrate. Citrate <=> cis-Aconitate + H2O (R01325, EC 4.2.1.3). Catalysed by aconitate hydratase A / 2-methylisocitrate dehydratase: A605_07515. Then: Isocitrate <=> cis-Aconitate + H2O (R01900, EC 4.2.1.3). Catalysed by aconitate hydratase A / 2-methylisocitrate dehydratase: A605_07515. Alternatively: Citrate <=> Isocitrate (R01324, EC 4.2.1.3). Catalysed by aconitate hydratase A / 2-methylisocitrate dehydratase: A605_07515.
3) Isocitrate => 2-Oxoglutarate. Isocitrate + NADP+ <=> Oxalosuccinate + NADPH + H+ (R01899, EC 1.1.1.42). Catalysed by isocitrate dehydrogenase: A605_03130. Then: Oxalosuccinate <=> 2-Oxoglutarate + CO2 (R00268, EC 1.1.1.42). Catalysed by isocitrate dehydrogenase: A605_03130. Alternatively: Isocitrate + NADP+ <=> 2-Oxoglutarate + CO2 + NADPH + H+ (R00267, EC 1.1.1.42). Catalysed by isocitrate dehydrogenase: A605_03130.

[Reaction sequence 3]
1) L-Glutamate => N-Acetyl-L-glutamate. Acetyl-CoA + L-Glutamate <=> CoA + N-Acetyl-L-glutamate (R00259, EC 2.3.1.1). Catalysed by glutamate N-acetyltransferase / amino-acid N-acetyltransferase: argJ (A605_06850); N-acetylglutamate synthase: A605_12450.
2) N-Acetyl-L-glutamate => N-Acetyl-L-glutamate 5-phosphate. ATP + N-Acetyl-L-glutamate <=> ADP + N-Acetyl-L-glutamate 5-phosphate (R02649, EC 2.7.2.8). Catalysed by acetylglutamate kinase: A605_06855.
3) N-Acetyl-L-glutamate 5-phosphate => N-Acetyl-L-glutamate 5-semialdehyde. N-Acetyl-L-glutamate 5-semialdehyde + Orthophosphate + NADP+ <=> N-Acetyl-L-glutamate 5-phosphate + NADPH + H+ (R03443, EC 1.2.1.38). Catalysed by N-acetyl-gamma-glutamyl-phosphate reductase: argC (A605_06845).
4) N-Acetyl-L-glutamate 5-semialdehyde => N-Acetylornithine. N-Acetylornithine + 2-Oxoglutarate <=> N-Acetyl-L-glutamate 5-semialdehyde + L-Glutamate (R02283, EC 2.6.1.11). Catalysed by acetylornithine/N-succinyldiaminopimelate aminotransferase: argD (A605_06860).
5) N-Acetylornithine => L-Ornithine. N-Acetylornithine + L-Glutamate <=> L-Ornithine + N-Acetyl-L-glutamate (R02282, EC 2.3.1.35). Catalysed by glutamate N-acetyltransferase / amino-acid N-acetyltransferase: argJ.

[Reaction sequence 4]
1) 3-Methyl-2-oxobutanoic acid + Acetyl-CoA => alpha-Isopropylmalate. alpha-Isopropylmalate + CoA <=> Acetyl-CoA + 3-Methyl-2-oxobutanoic acid + H2O (R01213, EC 2.3.3.13). Catalysed by 2-isopropylmalate synthase: A605_01550.
2) alpha-Isopropylmalate => (2R,3S)-3-Isopropylmalate. alpha-Isopropylmalate <=> 2-Isopropylmaleate + H2O (R03968, EC 4.2.1.33). Catalysed by 3-isopropylmalate/(R)-2-methylmalate dehydratase large subunit: A605_06615; 3-isopropylmalate/(R)-2-methylmalate dehydratase small subunit: A605_06620. Then: (2R,3S)-3-Isopropylmalate <=> 2-Isopropylmaleate + H2O (R04001, EC 4.2.1.33). Catalysed by 3-isopropylmalate/(R)-2-methylmalate dehydratase large subunit: A605_06615; 3-isopropylmalate/(R)-2-methylmalate dehydratase small subunit: A605_06620.
3) (2R,3S)-3-Isopropylmalate => 4-Methyl-2-oxopentanoate. (2R,3S)-3-Isopropylmalate + NAD+ <=> (2S)-2-Isopropyl-3-oxosuccinate + NADH + H+ (R04426, EC 1.1.1.85). Catalysed by 3-isopropylmalate dehydrogenase: A605_06500. Then: 4-Methyl-2-oxopentanoate + CO2 <=> (2S)-2-Isopropyl-3-oxosuccinate (R01652). Non-enzymatic.

[Reaction sequence 5 (genes listed for only part of it)]
1) L-Aspartate => 4-Phospho-L-aspartate. ATP + L-Aspartate <=> ADP + 4-Phospho-L-aspartate (R00480, EC 2.7.2.4). Catalysed by aspartate kinase: A605_01565.
2) 4-Phospho-L-aspartate => L-Aspartate 4-semialdehyde. L-Aspartate 4-semialdehyde + Orthophosphate + NADP+ <=> 4-Phospho-L-aspartate + NADPH + H+ (R02291, EC 1.2.1.11). Catalysed by aspartate-semialdehyde dehydrogenase: A605_01575.
3) L-Aspartate 4-semialdehyde => L-2,4-Diaminobutanoate. L-Glutamate + L-Aspartate 4-semialdehyde <=> 2-Oxoglutarate + L-2,4-Diaminobutanoate (R06977, EC 2.6.1.76). Catalysed by diaminobutyrate-2-oxoglutarate transaminase: A605_00825.
4) L-2,4-Diaminobutanoate => N(gamma)-Acetyldiaminobutyrate. Reaction R06978. No gene is listed for this step.
5) N(gamma)-Acetyldiaminobutyrate => Ectoine. Reaction R06979. No gene is listed for this step.

[Reaction sequence 6 (genes listed for only part of it)]
1) Pyruvate => (R)-2-Methylmalate. Reaction R07399. No gene is listed for this step.
2) (R)-2-Methylmalate => 2-Methylmaleate. (R)-2-Methylmalate <=> 2-Methylmaleate + H2O (R03896, EC 4.2.1.35). Catalysed by 3-isopropylmalate/(R)-2-methylmalate dehydratase large subunit: A605_06615; 3-isopropylmalate/(R)-2-methylmalate dehydratase small subunit: A605_06620.
3) 2-Methylmaleate => D-erythro-3-Methylmalate. 2-Methylmaleate + H2O <=> D-erythro-3-Methylmalate (R03898, EC 4.2.1.35). Catalysed by 3-isopropylmalate/(R)-2-methylmalate dehydratase large subunit: A605_06615; 3-isopropylmalate/(R)-2-methylmalate dehydratase small subunit: A605_06620.
4) D-erythro-3-Methylmalate => 2-Oxobutanoate. 2-Oxobutanoate + CO2 + NADH + H+ <=> D-erythro-3-Methylmalate + NAD+ (R00994, EC 1.1.1.85). Catalysed by 3-isopropylmalate dehydrogenase: A605_06500.

[Further reactions]
* 2-Oxoglutarate <=> L-Glutamate. L-Alanine + 2-Oxoglutarate <=> Pyruvate + L-Glutamate (R00258, EC 2.6.1.2). Catalysed by alanine-synthesizing transaminase: A605_12840.
* 2-Oxoglutarate => Succinyl-CoA. 2-Oxoglutarate + CoA + NAD+ <=> Succinyl-CoA + CO2 + NADH + H+ (R08549, EC 1.2.1.105). Catalysed by dihydrolipoyl dehydrogenase: A605_01885; multifunctional 2-oxoglutarate metabolism enzyme: kgd (A605_05715).
* 2-Oxoadipate => Glutaryl-CoA. 2-Oxoadipate + CoA + NAD+ <=> Glutaryl-CoA + CO2 + NADH + H+ (R01933, EC 1.2.1.-). Catalysed by dihydrolipoyl dehydrogenase: A605_01885.
* Pyruvate => Acetyl-CoA. Pyruvate + CoA + NAD+ <=> Acetyl-CoA + CO2 + NADH + H+ (R00209, EC 1.2.1.104). Catalysed by pyruvate dehydrogenase E1 component: aceE (A605_10020); dihydrolipoyl dehydrogenase: A605_01885; pyruvate dehydrogenase E2 component (dihydrolipoyllysine-residue acetyltransferase): aceF (A605_09670).
* 3-Methyl-2-oxobutanoic acid => 2-Methylpropanoyl-CoA. 3-Methyl-2-oxobutanoic acid + CoA + NAD+ <=> 2-Methylpropanoyl-CoA + CO2 + NADH + H+ (R01210, EC 1.2.1.25). Catalysed by dihydrolipoyl dehydrogenase: A605_01885.
* 2-Oxobutanoate <=> (S)-2-Aminobutanoate. (S)-2-Aminobutanoate + 2-Oxoglutarate <=> 2-Oxobutanoate + L-Glutamate (R10991, EC 2.6.1.42). Catalysed by branched-chain amino acid aminotransferase: A605_09655.
* (S)-3-Methyl-2-oxopentanoic acid => (S)-2-Methylbutanoyl-CoA. (S)-3-Methyl-2-oxopentanoic acid + CoA + NAD+ <=> (S)-2-Methylbutanoyl-CoA + CO2 + NADH + H+ (R03171, EC 1.2.1.25). Catalysed by dihydrolipoyl dehydrogenase: A605_01885.
* alpha-Isopropylmalate => (2R,3S)-3-Isopropylmalate. (2R,3S)-3-Isopropylmalate <=> alpha-Isopropylmalate (R10170, EC 4.2.1.33). Catalysed by 3-isopropylmalate/(R)-2-methylmalate dehydratase large subunit: A605_06615; 3-isopropylmalate/(R)-2-methylmalate dehydratase small subunit: A605_06620.
* (2R,3S)-3-Isopropylmalate => 4-Methyl-2-oxopentanoate. (2R,3S)-3-Isopropylmalate + NAD+ <=> 4-Methyl-2-oxopentanoate + CO2 + NADH + H+ (R10052, EC 1.1.1.85). Catalysed by 3-isopropylmalate dehydrogenase: A605_06500.
* 4-Methyl-2-oxopentanoate <=> L-Leucine. L-Leucine + 2-Oxoglutarate <=> 4-Methyl-2-oxopentanoate + L-Glutamate (R01090, EC 2.6.1.42). Catalysed by branched-chain amino acid aminotransferase: A605_09655.
* 4-Methyl-2-oxopentanoate => 3-Methylbutanoyl-CoA. 4-Methyl-2-oxopentanoate + CoA + NAD+ <=> 3-Methylbutanoyl-CoA + CO2 + NADH + H+ (R01651, EC 1.2.1.25). Catalysed by dihydrolipoyl dehydrogenase: A605_01885.
* 2-(2'-Methylthio)ethylmalic acid <=> 3-(2'-Methylthio)ethylmalic acid (R08620, EC 4.2.1.170). Catalysed by 3-isopropylmalate/(R)-2-methylmalate dehydratase large subunit: A605_06615.
* Links 2-Oxo-5-methylthiopentanoic acid and Homomethionine. 2-Oxo-5-methylthiopentanoic acid + L-Amino acid <=> Homomethionine + 2-Oxo acid (R08622, EC 2.6.1.-). Catalysed by branched-chain amino acid aminotransferase: A605_09655.
* 2-(3'-Methylthio)propylmalic acid <=> 3-(3'-Methylthio)propylmalic acid (R08624, EC 4.2.1.170). Catalysed by 3-isopropylmalate/(R)-2-methylmalate dehydratase large subunit: A605_06615.
* Links 2-Oxo-6-methylthiohexanoic acid and Dihomomethionine. 2-Oxo-6-methylthiohexanoic acid + L-Amino acid <=> Dihomomethionine + 2-Oxo acid (R08626, EC 2.6.1.-). Catalysed by branched-chain amino acid aminotransferase: A605_09655.
* 2-(4'-Methylthio)butylmalic acid <=> 3-(4'-Methylthio)butylmalic acid (R08628, EC 4.2.1.170). Catalysed by 3-isopropylmalate/(R)-2-methylmalate dehydratase large subunit: A605_06615.
* 2-(5'-Methylthio)pentylmalic acid <=> 3-(5'-Methylthio)pentylmalic acid (R08634, EC 4.2.1.170). Catalysed by 3-isopropylmalate/(R)-2-methylmalate dehydratase large subunit: A605_06615.
* 2-(6'-Methylthio)hexylmalic acid <=> 3-(6'-Methylthio)hexylmalic acid (R08641, EC 4.2.1.170). Catalysed by 3-isopropylmalate/(R)-2-methylmalate dehydratase large subunit: A605_06615.
* 2-(7'-Methylthio)heptylmalic acid <=> 3-(7'-Methylthio)heptylmalic acid (R08645, EC 4.2.1.170). Catalysed by 3-isopropylmalate/(R)-2-methylmalate dehydratase large subunit: A605_06615.

Name of this pathway: 2-Oxocarboxylic acid metabolism - Corynebacterium halotolerans
KEGG pathway chn01210
Class: Pathway map

[Modules complete in this genome]
* Valine/isoleucine biosynthesis, pyruvate => valine / 2-oxobutanoate => isoleucine (M00019)
* Ornithine biosynthesis, glutamate => ornithine (M00028)
* Citrate cycle, first carbon oxidation, oxaloacetate => 2-oxoglutarate (M00010)
* Citrate cycle, second carbon oxidation, 2-oxoglutarate => oxaloacetate (M00011)
* Leucine biosynthesis, 2-oxoisovalerate => 2-oxoisocaproate (M00432)
* Pyruvate oxidation, pyruvate => acetyl-CoA (M00307)
